AMP synthesis in Arabidopsis thaliana
Subsystem of ArabidopsisCoreModel (emilpaulitz/PCM), a genome-scale metabolic model of Arabidopsis thaliana. It holds 4 reactions and 3 genes.

1. Adenylo-SCA synthase (No1) (DCAMPS_hNo1)
   L-Aspartate [chloroplast] + Inosine 5'phosphate [chloroplast] + Guanosine triphosphate [chloroplast] + 0.00016784 prot_Q96529 [cytosol] => H+ [chloroplast] + Orthophosphate [chloroplast] + N6-(1,2-Dicarboxyethyl)-AMP [chloroplast] + Guanosine diphosphate [chloroplast]
   Genes: ADSS

2. Adenylo-SCA lyase (arm) (arm_DCAMPL2_h)
   N6-(1,2-Dicarboxyethyl)-AMP => pmet_DCAMPL2  (chloroplast)
   Genes: AT4G18440 or AT1G36280

3. Adenylo-SCA lyase (No1) (DCAMPL2_hNo1)
   3.7037e-05 prot_A0A654FQL5 [cytosol] + 3.7037e-05 prot_Q8RY94 [cytosol] + pmet_DCAMPL2 [chloroplast] => Adenosine 5-phosphate [chloroplast] + Fumarate [chloroplast]
   Genes: AT4G18440

4. Adenylo-SCA lyase (No2) (DCAMPL2_hNo2)
   3.7037e-05 prot_F4I1L9 [cytosol] + pmet_DCAMPL2 [chloroplast] => Adenosine 5-phosphate [chloroplast] + Fumarate [chloroplast]
   Genes: AT1G36280